One subsystem of filtered-Reactions.tbl (DriesClose/Validation-PaRMMoSaHN), a genome-scale metabolic model of an organism or community that the file does not name: 7 reactions and 3 genes.

1. sucrose glucohydrolase, EC 3.2.1.26, 3.2.1.48
   H2O + Sucrose => D-Glucose + D-Fructose  (cytosol)
   Genes: BCPNCO_02360

2. D-fructose-1,6-bisphosphate D-glyceraldehyde-3-phosphate-lyase (glycerone-phosphate-forming), EC 4.1.2.13, 4.1.2.7
   D-fructose-1,6-bisphosphate <=> Glycerone-phosphate + Glyceraldehyde3-phosphate  (cytosol)
   Genes: BCPNCO_04390

3. D-glyceraldehyde-3-phosphate aldose-ketose-isomerase, EC 5.3.1.1
   Glyceraldehyde3-phosphate <=> Glycerone-phosphate  (cytosol)
   Genes: BCPNCO_03805

4. Sedoheptulose 1,7-bisphosphate D-glyceraldehyde-3-phosphate-lyase, EC 4.1.2.13, 4.1.2.7
   Sedoheptulose 1,7-bisphosphate <=> Glycerone-phosphate + D-Erythrose4-phosphate  (cytosol)
   Genes: BCPNCO_04390

5. D-Fructose 1-phosphate D-glyceraldehyde-3-phosphate-lyase, EC 4.1.2.13, 4.1.2.7
   D-fructose-1-phosphate <=> Glycerone-phosphate + D-Glyceraldehyde  (cytosol)
   Genes: BCPNCO_04390

6. beta-D-fructose-1,6-bisphosphate D-glyceraldehyde-3-phosphate-lyase (glycerone-phosphate-forming), EC 4.1.2.13, 4.1.2.7
   1,6-di-O-phosphonato-beta-D-fructofuranose <=> Glycerone-phosphate + Glyceraldehyde3-phosphate  (cytosol)
   Genes: BCPNCO_04390

7. sucrose alpha-glucohydrolase, EC 3.2.1.26, 3.2.1.48
   H2O + Sucrose => ALPHA-D-GLUCOSE + FRUCTOSE  (cytosol)
   Genes: BCPNCO_02360

Subsystem: sucrose degradation V (sucrose alpha-glucosidase)